Valine, leucine and isoleucine biosynthesis in Gardnerella pickettii JCP8017B
Subsystem of 1261063.4 (emmamglass/Gardnerella_Pangenome), a genome-scale metabolic model of Gardnerella pickettii JCP8017B. It holds 3 reactions and 3 genes.
The model file names no subsystems; reactions are grouped by the subsystem or pathway that their identifiers have in BiGG, VMH, KEGG or MetaCyc, so a group may be only a fragment of its pathway.
The model names genes by KEGG entries, such as gvh:HMPREF9231_0674. These are probably homologs, not this organism's own genes.

reaction | equation | compartment | EC | gene rule | PMID
Acetolactate Synthase | Pyruvate + H+ + 2-Oxobutyrate <-> CO2 + 2-Aceto-2-hydroxybutanoate | cytosol | 2.2.1.6 | gvh:HMPREF9231_0674 | -
(S)-2-acetolactate pyruvate-lyase (carboxylating) | 2 Pyruvate + H+ -> CO2 + (2S)-2-hydroxy-2-methyl-3-oxobutanoate | cytosol | 2.2.1.6, 4.1.3.18 | gvh:HMPREF9231_0674 | -
Valine--Pyruvate Aminotransferase | Pyruvate + L-Valine <-> L-Alanine + 3-Methyl-2-oxobutanoate | cytosol | 2.6.1.66 | gvg:HMPREF0421_20798 or gva:HMPREF0424_1311 | -